Glyoxylate and dicarboxylate metabolism in an organism or community that the file does not name
Subsystem of Bacteroides_SEED_model (alejandrocs98/masters-thesis), a genome-scale metabolic model of an organism or community that the file does not name. It holds 10 reactions and 11 genes.
The model file names no subsystems; reactions are grouped by the subsystem or pathway that their identifiers have in BiGG, VMH, KEGG or MetaCyc, so a group may be only a fragment of its pathway.

1. hydroxypyruvate aldose ketose isomerase (rxn01015_c0), EC 5.3.1.22
   Hydroxypyruvate ⇌ Tartronate semialdehyde  (cytosol_0)
   Genes: BcWH2_00193

2. Oxalate:CoA ligase (AMP-forming) (rxn01135_c0), EC 6.2.1.8
   ATP + CoA + Oxalate ⇌ PPi + AMP + Oxalyl-CoA  (cytosol_0)
   Genes: BcWH2_01677

3. 4 hydroxy 2 oxoglutarate glyoxylate lyase pyruvate forming (rxn00328_c0), EC 4.1.3.16, 4.1.3.42
   4-Hydroxy-2-oxoglutarate ⇌ Pyruvate + Glyoxalate  (cytosol_0)
   Genes: (BcWH2_03597 and BcWH2_03597) or BcWH2_03597

4. Glycolate:NADP+ oxidoreductase (rxn00324_c0), EC 1.1.1.26, 1.1.1.79
   NADP + Glycolate ⇌ NADPH + Glyoxalate + H+  (cytosol_0)
   Genes: BcWH2_04875 and BcWH2_04875

5. Glycolate:NAD+ oxidoreductase (rxn00512_c0), EC 1.1.1.26, 1.1.1.29, 1.1.99.14
   NAD + Glycolate ⇌ NADH + Glyoxalate + H+  (cytosol_0)
   Genes: (BcWH2_04875 and BcWH2_04875) or BcWH2_04875

6. 10-Formyltetrahydrofolate amidohydrolase (rxn00691_c0), EC 3.5.1.10
   H2O + 10-Formyltetrahydrofolate → Formate + H+ + Tetrahydrofolate  (cytosol_0)
   Genes: BcWH2_01416

7. glycine synthase (rxn00908_c0), EC 1.4.4.2, 1.8.1.4, 2.1.2.10
   NAD + Glycine + Tetrahydrofolate ⇌ NADH + CO2 + NH3 + 5-10-Methylenetetrahydrofolate  (cytosol_0)
   Genes: BcWH2_00344

8. 2-Phosphoglycolate phosphohydrolase (rxn00980_c0), EC 3.1.3.18
   H2O + 2-Phosphoglycolate → Phosphate + Glycolate  (cytosol_0)
   Genes: BcWH2_02346 or BcWH2_01987 or BcWH2_04579

9. 1 2 Ethanediol NAD plus oxidoreductase (rxn01305_c0), EC 1.1.1.77
   NAD + 1,2-Ethanediol ⇌ NADH + H+ + Glycolaldehyde  (cytosol_0)
   Genes: BcWH2_03187

10. hydroxypyruvate carboxy lyase glycolaldehyde forming (rxn01014_c0), EC 4.1.1.40
   H+ + Hydroxypyruvate ⇌ CO2 + Glycolaldehyde  (cytosol_0)
   Genes: BcWH2_00073